N-glycan degradation in Enterococcus faecium Aus0004
Subsystem of AGORA2 Enterococcus faecium Aus0004, a genome-scale metabolic model of Enterococcus faecium Aus0004, version 2.01. It holds 8 reactions and 16 genes.

1. alpha-L-fucoside fucohydrolase
   alpha-L-Fucoside + H2O ⇌ L-fucose + alcohol  (cytosol)
   Genes: arfA [WP_002287297.1] or EFAU004_RS11780 or E6A31_RS10690 [WP_002287289.1] or EFAU004_RS11805

2. CMP-N-acetylneuraminate:alpha-N-acetylneuraminyl-2,3-beta-D-galactoside alpha-2,8-N-acetylneuraminyltransferase
   CMP-N-acetyl-beta-neuraminate(2-) + alpha-N-acetylneuraminosyl-(2->3)-beta-D-galactosyl-(1->4)-beta-D-glucosylceramide(1-) ⇌ CMP + GD3 + H+  (cytosol)
   Genes: EFAU004_RS03745

3. CMP-N-acetylneuraminate:alpha-N-acetylneuraminyl-2,3-beta-D-galactoside alpha-2,8-N-acetylneuraminyltransferase
   alpha-N-Acetylneuraminyl-2,3-beta-D-galactosyl-R + CMP-N-acetyl-beta-neuraminate(2-) ⇌ alpha-N-Acetylneuraminyl-2,8-alpha-N-acetylneuraminyl-2,3-beta-D- galactosyl-R + CMP + H+  (cytosol)
   Genes: EFAU004_RS03745

4. Acylneuraminyl hydrolase
   N-acetylneuraminate + GT1b ⇌ GQ1 + H2O  (cytosol)
   Genes: WP_002287583.1 or EFAU004_RS01605 or EFAU004_RS02850 or WP_002296776.1 or EFAU004_RS06205 or EFAU004_RS03030 or EFAU004_RS11490

5. Acylneuraminyl hydrolase
   N-acetylneuraminate + D-galactosyl-N-acylsphingosine + H+ ⇌ N-Acetylneuraminyl-Galactosylceramide + H2O  (cytosol)
   Genes: WP_002296776.1 or EFAU004_RS02850 or WP_002287583.1 or EFAU004_RS01605 or EFAU004_RS06205 or EFAU004_RS03030 or EFAU004_RS11490

6. D-Fuconate hydro-lyase
   D-Fuconate ⇌ 2-Dehydro-3-deoxy-D-fuconate + H2O  (cytosol)
   Genes: E6A31_RS00875 [WP_002289747.1]

7. D-Galactosyl-N-acetyl-D-galactosaminyl-(N-acetylneuraminyl)-D- galactosyl-D-glucosylceramide galactohydrolase
   ganglioside GM1 + H2O ⇌ N-Acetyl-D-galactosaminyl-1,4-beta-N-acetylneuraminyl-2,3-alpha-D- galactosyl-1,4-beta-D-glucosylceramide + D-Galactose  (cytosol)
   Genes: E6A31_RS07475 [WP_002289516.1]

8. Galactosylglycerol galactohydrolase
   Galactosylglycerol + H2O ⇌ D-Galactose + Glycerol  (cytosol)
   Genes: WP_002296810.1 or WP_002296814.1

Genes: arfA, EFAU004_RS11780, E6A31_RS10690, EFAU004_RS11805, EFAU004_RS03745, WP_002287583.1, EFAU004_RS01605, EFAU004_RS02850, WP_002296776.1, EFAU004_RS06205, EFAU004_RS03030, EFAU004_RS11490, E6A31_RS00875, E6A31_RS07475, WP_002296810.1, WP_002296814.1